Fatty Acid Degradation in Limosilactobacillus reuteri TD1
Subsystem of Lactobacillus reuteri TD1 (Tjmoutinho/Lactobacillus), a genome-scale metabolic model of Limosilactobacillus reuteri TD1. It holds 3 reactions and 6 genes.
The model file names no subsystems; reactions are grouped by the subsystem or pathway that their identifiers have in BiGG, VMH, KEGG or MetaCyc, so a group may be only a fragment of its pathway.

1. (S)-3-Hydroxybutanoyl-CoA:NAD+ oxidoreductase (rxn01451_c), EC 1.1.1.211, 1.1.1.35
   NAD + (S)-3-Hydroxybutyryl-CoA ⇌ NADH + H+ + Acetoacetyl-CoA  (cytosol)
   Genes: 1358027_._3_._peg_._105 or 1358027_._3_._peg_._105

2. Acetyl-CoA:acetyl-CoA C-acetyltransferase (rxn00178_c), EC 2.3.1.9
   2 Acetyl-CoA ⇌ CoA + Acetoacetyl-CoA  (cytosol)
   Genes: 1358027_._3_._peg_._59 or 1358027_._3_._peg_._59

3. primary_alcohol:NAD+ oxidoreductase (rxn05871_c), EC 1.1.1.1, 1.1.1.71
   NAD + 1-Alcohol ⇌ NADH + H+ + RCHO  (cytosol)
   Genes: 1358027_._3_._peg_._1568 or 1358027_._3_._peg_._1615 or 1358027_._3_._peg_._1684 or 1358027_._3_._peg_._328